iSFxv_1172 (pascalaldo/bigg_models_data), a genome-scale metabolic model of an organism or community that the file does not name: subsystems with one or two reactions
The model file names no subsystems; reactions are grouped by the subsystem or pathway that their identifiers have in BiGG, VMH, KEGG or MetaCyc, so a group may be only a fragment of its pathway.

Alternate Carbon
- trans-Aconitate <-> cis-Aconitate in the cytosol. aconitate isomerase (spontaneous) (EC 5.3.3.7), spontaneous (no gene).
- trans-Aconitate + S-Adenosyl-L-methionine -> E-3-carboxy-2-pentenedioate 6-methyl ester + S-Adenosyl-L-homocysteine in the cytosol. Trans-aconitate methyltransferase (EC 2.1.1.144), encoded by SFxv_1769.

Biomass and maintenance functions
- ATP + H2O -> ADP + H+ + Phosphate in the cytosol. ATP maintenance requirement (EC 3.6.1.15, 3.6.1.3, 3.6.1.5), no gene assigned.
- ATP + H2O -> ADP + H+ + Phosphate in the cytosol. nucleoside-triphosphatase (ATP) (EC 3.6.1.15, 3.6.1.3, 3.6.1.5), encoded by SFxv_4708.

ROS Detoxification
- 2 Hydrogen peroxide -> 2 H2O + O2 in the cytosol. catalase (EC 1.11.1.21, 1.11.1.6), encoded by SFxv_4382. Closed in the default model.
- 2 H+ + 2 Superoxide anion -> Hydrogen peroxide + O2 in the cytosol. superoxide dismutase (EC 1.15.1.1), encoded by SFxv_4344 or SFxv_1892. Closed in the default model.

Sulfite metabolism
- Hydrogen cyanide + Thiosulfate -> H+ + Sulfite + Thiocyanate in the cytosol. Cyanide sulfurtransferase (EC 2.8.1.1), encoded by SFxv_3763.

Iron uptake and metabolism
- 2 flavodoxin semi oxidized + NADPH -> 2 Flavodoxin reduced + H+ + NADP+ in the cytosol. flavodoxin reductase (NADPH), encoded by (SFxv_0671 and SFxv_4363) or (SFxv_3160 and SFxv_4363).

Glutathione metabolism
- 2 Reduced glutathione + Hydrogen peroxide -> Oxidized glutathione + 2 H2O in the cytosol. glutathione peridoxase (EC 1.11.1.9), encoded by SFxv_1704.

Butanoate metabolism
- CO2 + H2O <-> H+ + Bicarbonate in the cytosol. HCO3 equilibration reaction (EC 4.2.1.1), encoded by SFxv_0129.

Respiration
- ATP + Diphosphate <-> ADP + Inorganic triphosphate in the cytosol. polyphosphate kinase, encoded by SFxv_2799.
- ATP + Phosphate <-> ADP + Diphosphate in the cytosol. polyphosphate kinase, encoded by SFxv_2799.

Selenoamino acid metabolism
- ATP + H2O + Selenide -> AMP + Phosphate + Selenophosphate in the cytosol. Selenophosphate synthase (EC 2.7.9.3), encoded by SFxv_1645.

Sulfur metabolism
- 5 H+ + 3 NADPH + Sulfite -> 3 H2O + Hydrogen sulfide + 3 NADP+ in the cytosol. sulfite reductase (NADPH2), encoded by SFxv_3048 and SFxv_3049.

Cofactor and Prosthetic Group Metabolism
- Hydrogen peroxide + Reduced thioredoxin -> 2 H2O + Oxidized thioredoxin in the cytosol. hydrogen peroxide reductase (thioredoxin) (EC 1.11.1.15, 1.11.1.16), encoded by (SFxv_2778 and SFxv_4200) or (SFxv_2778 and SFxv_2901) or SFxv_1704.

Glycine, serine, alanine, and threonine metabolism
- L-Allo-threonine -> Acetaldehyde + Glycine in the cytosol. L-allo-Threonine Aldolase, encoded by SFxv_2854 or SFxv_0894.
- L-Threonine -> Acetaldehyde + Glycine in the cytosol. Threonine aldolase, encoded by SFxv_2854 or SFxv_0894.

Nucleotides and nucleic acids
- 2 H2O + O2 + Urate -> Allantoin + CO2 + Hydrogen peroxide in the cytosol. uricase (EC 1.7.3.3), no gene assigned.

Fatty acid oxidation
- Hexadecenoyl-CoA (n-C16:1CoA) -> trans-Hexadec-2-enoyl-CoA in the cytosol. hexadecenoyl coa cis trans isomerization, encoded by SFxv_4275.

Translation
- 2 H+ + alpha-D-Ribose 5-phosphate + Uracil -> H2O + Pseudouridine 5-phosphate in the cytosol. Pseudouridylate synthase, encoded by SFxv_2911.

Tyrosine metabolism
- 2-Hydroxyhepta-2-4-dienedioate <-> 2-Oxohept-3-ene-1,7-dioate in the cytosol. 2-hydroxyhepta-2,4-diene-1,7-dioate isomerase, encoded by SFxv_4778.
- 2-Oxohept-3-ene-1,7-dioate + H2O -> 2,4-Dihydroxyhept-2-enedioate in the cytosol. 2-oxo-hept-3-ene-1,7-dioate hydratase (EC 4.2.1.-), encoded by SFxv_4774.

Purine synthesis
- 5-amino-1-(5-phospho-D-ribosyl)imidazole-4-carboxylate + L-Aspartate + ATP <-> (S)-2-[5-Amino-1-(5-phospho-D-ribosyl)imidazole-4-carboxamido]succinate + ADP + H+ + Phosphate in the cytosol. phosphoribosylaminoimidazolesuccinocarboxamide synthase, encoded by SFxv_2773.

Tryptophan metabolism
- 2-Oxoglutarate + L-Tryptophan <-> L-Glutamate + Indolepyruvate in the cytosol. tryptophan transaminase (EC 2.6.1.27), encoded by SFxv_4527.

Lysine metabolism
- 2 H2O + NAD+ + Piperideine -> 5-Aminopentanoate + H+ + NADH in the cytosol. Piperideine dehydrogenase (EC 1.5.1), encoded by SFxv_3472.
- ATP + CoA + Glutarate -> ADP + Glutaryl-CoA + Phosphate in the cytosol. glutaryl-CoA synthetase (EC 6.2.1.6), encoded by SFxv_0626.

Transport, extracellular
- H+ [extracellular space] + myo-Inositol [extracellular space] <-> H+ [cytosol] + myo-Inositol [cytosol]. inositol transport in via proton symport, no gene assigned.

Benzoate degradation
- CoA + 3-Oxoadipyl-CoA -> Acetyl-CoA + Succinyl-CoA in the cytosol. 3-oxoadipyl-CoA thiolase (EC 2.3.1.16, 2.3.1.174), encoded by SFxv_3128.

penicillin breakdown
- Penicillin G [extracellular space] <-> Penicillin G [periplasm]. Penicillin transport via outer membrane porin, encoded by SFxv_0306 or SFxv_1001 or SFxv_2039 or SFxv_2535.
- 6 Aminopenicillanic acid [extracellular space] <-> 6 Aminopenicillanic acid [periplasm]. 6 aminopenicillanic acid transport via outer membrane porin, encoded by SFxv_0306 or SFxv_1001 or SFxv_2039 or SFxv_2535.

Other Amino Acid Metabolism
- Choline + NAD+ -> Betaine aldehyde + H+ + NADH in the cytosol. choline dehydrogenase (EC 1.1.1, 1.1.1.1), encoded by adhE or adhB.

Fructose and mannose metabolism
- NADP+ + D-Sorbitol 6-phosphate -> H+ + NADPH + Sorbose 1-phosphate in the cytosol. L-sorbosone dehydrogenase, encoded by SFxv_4458.

Ubiquinone Biosynthesis
- 2-Octaprenyl-6-methoxy-1,4-benzoquinone + S-Adenosyl-L-methionine -> 2-Octaprenyl-3-methyl-6-methoxy-1,4-benzoquinone + S-Adenosyl-L-homocysteine + H+ in the cytosol. URFGTT (EC 2.1.1.163, 2.1.1.201), encoded by SFxv_4263.

Raffinose Metabolism
- H2O + Raffinose -> D-Fructose + Melibiose in the cytosol. raffinose hydrolyzing enzyme (EC 3.2.1.26), encoded by SFxv_2675.

Phenylalanine metabolism
- O2 + Phenylpyruvate -> 2-Hydroxyphenylacetate + CO2 in the cytosol. Phenylpyruvate:oxygen oxidoreductase (hydroxylating,decarboxylating) (EC 1.13.11.27), encoded by SFxv_4672.